MetaCyc:ketogenesis in an organism or community that the file does not name
Subsystem of Model Exported from COBRA Toolbox (emilpaulitz/PCM), a genome-scale metabolic model of an organism or community that the file does not name. It holds 3 reactions and 8 genes.

reaction | equation | compartment | EC | gene rule | PMID
acetyl-CoA:acetyl-CoA C-acetyltransferase | 2 [FA0705] CoA 2:0 [Acetyl coenzyme A] + 4 H+, proton ⇌ CoA + Acetoacetyl-CoA | chloroplast | 2.3.1.16, 2.3.1.9 | lcl_JAMSHJ010000002.1_prot_KAI5432613.1_108 | -
acetyl-CoA:acetoacetyl-CoA C-acetyltransferase (thioester-hydrolysing, carboxymethyl-forming) | H2O, water + [FA0705] CoA 2:0 [Acetyl coenzyme A] + Acetoacetyl-CoA → CoA + (S)-3-Hydroxy-3-methylglutaryl-CoA | chloroplast | 2.3.3.10 | Potri.003G120300 or Potri.001G111700 or Potri.003G120400 | -
(S)-3-hydroxy-3-methylglutaryl-CoA acetoacetate-lyase (acetyl-CoA-forming) | (S)-3-Hydroxy-3-methylglutaryl-CoA → [FA0705] CoA 2:0 [Acetyl coenzyme A] + 4 H+, proton + Acetoacetate | chloroplast | 4.1.3.4 | Potri.001G274100 or Potri.009G068600 or Potri.006G036800 or Potri.016G035100 | -

Genes: lcl_JAMSHJ010000002.1_prot_KAI5432613.1_108, Potri.001G274100, Potri.009G068600, Potri.006G036800, Potri.016G035100, Potri.003G120300, Potri.001G111700, Potri.003G120400